Organism: Bos taurus
Category: Metabolic

## Summary
A triglyceride (TG, triacylglycerol, TAG, or triacylglyceride) is an ester derived from glycerol and three fatty acids. Triglycerides are the main constituents of body fat in humans and other animals, as well as vegetable fat. They are also present in the blood to enable the bidirectional transference of adipose fat and blood glucose from the liver, and are a major component of human skin oils (Wikipedia). De novo biosynthesis of triglycerides is also known as the phosphatidic acid pathway, and it is mainly associated with the liver and adipose tissue. All membrane-localized enzymes are coloured dark green in the image. First, dihydroxyacetone phosphate (or glycerone phosphate) from glycolysis is used by the cytosolic enzyme glycerol-3-phosphate dehydrogenase [NAD(+)] to synthesize sn-glycerol 3-phosphate. Second, the mitochondrial outer membrane enzyme glycerol-3-phosphate acyltransferase esterifies an acyl-group to the sn-1 position of sn-glycerol 3-phosphate to form 1-acyl-sn-glycerol 3-phosphate (lysophosphatidic acid or LPA). The next three steps are localized to the endoplasmic reticulum membrane. The enzyme 1-acyl-sn-glycerol-3-phosphate acyltransferase converts LPA into phosphatidic acid (1,2-diacyl-sn-glycerol 3-phosphate) by esterifying an acyl-group to the sn-2 position of the glycerol backbone. Next, magnesium-dependent phosphatidate phosphatase catalyzes the conversion of phosphatidic acid into diacylglycerol. Last, the enzyme diacylglycerol O-acyltransferase synthesizes triacylglycerol from diacylglycerol and a fatty acyl-CoA.

## Steps
1. NADH + Dihydroxyacetone phosphate + Hydrogen Ion => NAD + Glycerol 3-phosphate; catalyst: Glycerol-3-phosphate dehydrogenase [NAD(+)], cytoplasmic (GPD1)
2. Anteisopentacosanoyl-CoA + Glycerol 3-phosphate => Coenzyme A + LPA(a-25:0/0:0); catalyst: Dihydroxyacetone phosphate acyltransferase (GNPAT)
3. Transport: LPA(a-25:0/0:0) [Mitochondrial Outer Membrane] => LPA(a-25:0/0:0) [Endoplasmic Reticulum Membrane]
4. LPA(a-25:0/0:0) + Palmityl-CoA => Coenzyme A + PA(a-25:0/16:0); catalyst: 1-acyl-sn-glycerol-3-phosphate acyltransferase alpha (AGPAT1)
5. PA(a-25:0/16:0) + Water => DG(a-25:0/16:0/0:0) + Phosphate; catalyst: Lipin 1 (LPIN1)
6. DG(a-25:0/16:0/0:0) + Anteisopentadecanoyl-CoA => Coenzyme A + TG(a-25:0/16:0/a-15:0); catalyst: Diacylglycerol O-acyltransferase 1 (DGAT1)

## Linked pathways
Glycolysis via Dihydroxyacetone phosphate

## Proteins
Glycerol-3-phosphate dehydrogenase [NAD(+)], cytoplasmic (GPD1, Q5EA88); Dihydroxyacetone phosphate acyltransferase (GNPAT, A4IF87); Lipin 1 (LPIN1, E1BPE8); Diacylglycerol O-acyltransferase 1 (DGAT1, Q8MK44); 1-acyl-sn-glycerol-3-phosphate acyltransferase alpha (AGPAT1, Q95JH2)

## Metabolites
Anteisopentacosanoyl-CoA; Anteisopentadecanoyl-CoA; Coenzyme A; DG(a-25:0/16:0/0:0); Dihydroxyacetone phosphate; Glycerol 3-phosphate; Hydrogen Ion; LPA(a-25:0/0:0); NAD; NADH; PA(a-25:0/16:0); Palmityl-CoA; Phosphate; TG(a-25:0/16:0/a-15:0); Water

Pathway: De Novo Triacylglycerol Biosynthesis TG(a-25:0/16:0/a-15:0) (SMP0110753, PW111796)